Cardiolipin Biosynthesis CL(16:0/i-16:0/20:0/i-22:0) (SMP0208582)

Organism: Homo sapiens
Category: Metabolite Pathway / Metabolic

Summary
Cardiolipin (CL) is an important component of the inner mitochondrial membrane where it constitutes about 20% of the total lipid composition. It is essential for the optimal function of numerous enzymes that are involved in mitochondrial energy metabolism (Wikipedia). Cardiolipin biosynthesis occurs mainly in the mitochondria, but there also exists an alternative synthesis route for CDP-diacylglycerol that takes place in the endoplasmic reticulum. This second route may supplement this pathway. All membrane-localized enzymes are coloured dark green in the image. First, dihydroxyacetone phosphate (or glycerone phosphate) from glycolysis is used by the cytosolic enzyme glycerol-3-phosphate dehydrogenase [NAD(+)] to synthesize sn-glycerol 3-phosphate. Second, the mitochondrial outer membrane enzyme glycerol-3-phosphate acyltransferase esterifies an acyl-group to the sn-1 position of sn-glycerol 3-phosphate to form 1-acyl-sn-glycerol 3-phosphate (lysophosphatidic acid or LPA). Third, the enzyme 1-acyl-sn-glycerol-3-phosphate acyltransferase converts LPA into phosphatidic acid (PA or 1,2-diacyl-sn-glycerol 3-phosphate) by esterifying an acyl-group to the sn-2 position of the glycerol backbone. PA is then transferred to the inner mitochondrial membrane to continue cardiolipin synthesis. Fourth, magnesium-dependent phosphatidate cytidylyltransferase catalyzes the conversion of PA into CDP-diacylglycerol. Fifth, CDP-diacylglycerol--glycerol-3-phosphate 3-phosphatidyltransferase synthesizes phosphatidylglycerophosphate (PGP). Sixth, phosphatidylglycerophosphatase and protein-tyrosine phosphatase dephosphorylates PGP to form phosphatidylglycerol (PG). Last, cardiolipin synthase catalyzes the synthesis of cardiolipin by transferring a phosphatidyl group from a second CDP-diacylglycerol to PG. It requires a divalent metal cation cofactor.

Proteins
Glycerol-3-phosphate dehydrogenase [NAD(+)], cytoplasmic (GPD1, P21695); 1-Acyl-sn-glycerol-3-phosphate acyltransferase epsilon (AGPAT5, Q9NUQ2); Phosphatidate cytidylyltransferase 2 (CDS2, O95674); CDP-diacylglycerol--glycerol-3-phosphate 3-phosphatidyltransferase, mitochondrial (PGS1, Q32NB8); Phosphatidylglycerophosphatase and protein-tyrosine phosphatase 1 (PTPMT1, Q8WUK0); Glycerol-3-phosphate acyltransferase

Genes in the diagram
GPAM

Metabolites
Coenzyme A; Cytidine monophosphate; Cytidine triphosphate; Dihydroxyacetone phosphate; Glycerol 3-phosphate; Hydrogen Ion; Isohexadecanoyl-CoA; LysoPA(16:0/0:0); NAD; NADH; PG(16:0/16:0); Phosphate; Pyrophosphate; Water

Reactions among these elements
1. Dihydroxyacetone phosphate + NADH => Glycerol 3-phosphate + NAD; enzyme: Glycerol-3-phosphate dehydrogenase [NAD(+)], cytoplasmic (GPD1)

References
PMID 16678169, PMID 21173190, PMID 22409430, PMID 16460752, PMID 24549054, PMID 7772607, PMID 14702039, PMID 17974005